Fatty acid biosynthesis (odd-chain) in Homo sapiens
Subsystem of MDMAMB_231 (SysBioChalmers/EnzymeConstrained_humanModels), a genome-scale metabolic model of Homo sapiens. It holds 29 reactions and 1 gene.

1. HMR_2227, EC 2.3.1.85
   [ACP] + propanoyl-CoA => CoA + propanoyl-[ACP]  (cytosol)
   Genes: FASN

2. HMR_2228, EC 2.3.1.85
   H+ + malonyl-[ACP] + propanoyl-[ACP] => [ACP] + 3-oxopentanoyl-[ACP] + CO2  (cytosol)
   Genes: FASN

3. HMR_2229, EC 2.3.1.85
   3-oxopentanoyl-[ACP] + H+ + NADPH => 3-hydroxypentanoyl-[ACP] + NADP+  (cytosol)
   Genes: FASN

4. HMR_2230, EC 2.3.1.85
   3-hydroxypentanoyl-[ACP] => (2E)-pentenoyl-[ACP] + H2O  (cytosol)
   Genes: FASN

5. HMR_2231, EC 2.3.1.85
   (2E)-pentenoyl-[ACP] + H+ + NADPH => NADP+ + pentanoyl-[ACP]  (cytosol)
   Genes: FASN

6. HMR_2232, EC 2.3.1.85
   H+ + malonyl-[ACP] + pentanoyl-[ACP] => [ACP] + 3-oxoheptanoyl-[ACP] + CO2  (cytosol)
   Genes: FASN

7. HMR_2233, EC 2.3.1.85
   3-oxoheptanoyl-[ACP] + H+ + NADPH => 3-hydroxyheptanoyl-[ACP] + NADP+  (cytosol)
   Genes: FASN

8. HMR_2234, EC 2.3.1.85
   3-hydroxyheptanoyl-[ACP] => (2E)-heptenoyl-[ACP] + H2O  (cytosol)
   Genes: FASN

9. HMR_2235, EC 2.3.1.85
   (2E)-heptenoyl-[ACP] + H+ + NADPH => heptanoyl-[ACP] + NADP+  (cytosol)
   Genes: FASN

10. HMR_2236, EC 2.3.1.85
   H+ + heptanoyl-[ACP] + malonyl-[ACP] => [ACP] + 3-oxononanoyl-[ACP] + CO2  (cytosol)
   Genes: FASN

11. HMR_2237, EC 2.3.1.85
   3-oxononanoyl-[ACP] + H+ + NADPH => 3-hydroxynonanoyl-[ACP] + NADP+  (cytosol)
   Genes: FASN

12. HMR_2238, EC 2.3.1.85
   3-hydroxynonanoyl-[ACP] => (2E)-nonenoyl-[ACP] + H2O  (cytosol)
   Genes: FASN

13. HMR_2239, EC 2.3.1.85
   (2E)-nonenoyl-[ACP] + H+ + NADPH => NADP+ + nonanoyl-[ACP]  (cytosol)
   Genes: FASN

14. HMR_2240, EC 2.3.1.85
   H+ + malonyl-[ACP] + nonanoyl-[ACP] => [ACP] + 3-oxoundecanoyl-[ACP] + CO2  (cytosol)
   Genes: FASN

15. HMR_2241, EC 2.3.1.85
   3-oxoundecanoyl-[ACP] + H+ + NADPH => 3-hydroxyundecanoyl-[ACP] + NADP+  (cytosol)
   Genes: FASN

16. HMR_2242, EC 2.3.1.85
   3-hydroxyundecanoyl-[ACP] => (2E)-undecenoyl-[ACP] + H2O  (cytosol)
   Genes: FASN

17. HMR_2243, EC 2.3.1.85
   (2E)-undecenoyl-[ACP] + H+ + NADPH => NADP+ + undecanoyl-[ACP]  (cytosol)
   Genes: FASN

18. HMR_2244, EC 2.3.1.85
   H+ + malonyl-[ACP] + undecanoyl-[ACP] => [ACP] + 3-oxotridecanoyl-[ACP] + CO2  (cytosol)
   Genes: FASN

19. HMR_2245, EC 2.3.1.85
   3-oxotridecanoyl-[ACP] + H+ + NADPH => 3-hydroxytridecanoyl-[ACP] + NADP+  (cytosol)
   Genes: FASN

20. HMR_2246, EC 2.3.1.85
   3-hydroxytridecanoyl-[ACP] => (2E)-tridecenoyl-[ACP] + H2O  (cytosol)
   Genes: FASN

21. HMR_2247, EC 2.3.1.85
   (2E)-tridecenoyl-[ACP] + H+ + NADPH => NADP+ + tridecanoyl-[ACP]  (cytosol)
   Genes: FASN

22. HMR_2249, EC 2.3.1.85
   H+ + malonyl-[ACP] + tridecanoyl-[ACP] => [ACP] + 3-oxopentadecanoyl-[ACP] + CO2  (cytosol)
   Genes: FASN

23. HMR_2250, EC 2.3.1.85
   3-oxopentadecanoyl-[ACP] + H+ + NADPH => 3-hydroxypentadecanoyl-[ACP] + NADP+  (cytosol)
   Genes: FASN

24. HMR_2251, EC 2.3.1.85
   3-hydroxypentadecanoyl-[ACP] => (2E)-pentadecenoyl-[ACP] + H2O  (cytosol)
   Genes: FASN

25. HMR_2252, EC 2.3.1.85
   (2E)-pentadecenoyl-[ACP] + H+ + NADPH => NADP+ + pentadecanoyl-[ACP]  (cytosol)
   Genes: FASN

26. HMR_2254, EC 2.3.1.85
   H+ + malonyl-[ACP] + pentadecanoyl-[ACP] => [ACP] + 3-oxoheptadecanoyl-[ACP] + CO2  (cytosol)
   Genes: FASN

27. HMR_2255, EC 2.3.1.85
   3-oxoheptadecanoyl-[ACP] + H+ + NADPH => 3-hydroxyheptadecanoyl-[ACP] + NADP+  (cytosol)
   Genes: FASN

28. HMR_2256, EC 2.3.1.85
   3-hydroxyheptadecanoyl-[ACP] => (2E)-heptadecenoyl-[ACP] + H2O  (cytosol)
   Genes: FASN

29. HMR_2257, EC 2.3.1.85
   (2E)-heptadecenoyl-[ACP] + H+ + NADPH => heptadecanoyl-[ACP] + NADP+  (cytosol)
   Genes: FASN